# Ribosome - Yersinia pseudotuberculosis PB1/+ (serotype 1B)
KEGG pathway ypb03010
Organism: Yersinia pseudotuberculosis PB1/+ (serotype 1B) (Prokaryotes > Bacteria > Enterobacteria > Yersinia)
Projected from a reference pathway through KEGG orthologs, so not all of it need apply to this organism.
Class: Genetic Information Processing > Translation

Genes
  YPTS_R0084: 16S ribosomal RNA [K01977]
  YPTS_R0085: 16S ribosomal RNA [K01977]
  YPTS_R0086: 16S ribosomal RNA [K01977]
  YPTS_R0087: 16S ribosomal RNA [K01977]
  YPTS_R0088: 16S ribosomal RNA [K01977]
  YPTS_R0089: 16S ribosomal RNA [K01977]
  YPTS_R0090: 16S ribosomal RNA [K01977]
  YPTS_R0091: 23S ribosomal RNA [K01980]
  YPTS_R0092: 23S ribosomal RNA [K01980]
  YPTS_R0093: 23S ribosomal RNA [K01980]
  YPTS_R0094: 23S ribosomal RNA [K01980]
  YPTS_R0095: 23S ribosomal RNA [K01980]
  YPTS_R0096: 23S ribosomal RNA [K01980]
  YPTS_R0097: 23S ribosomal RNA [K01980]
  YPTS_1518: ribosomal protein S1 [K02945]
  YPTS_3123: ribosomal protein S2 [K02967]
  YPTS_3884: ribosomal protein S3 [K02982]
  YPTS_3866: ribosomal protein S4 [K02986]
  YPTS_3873: ribosomal protein S5 [K02988]
  YPTS_0468: ribosomal protein S6 [K02990]
  YPTS_3896: ribosomal protein S7 [K02992]
  YPTS_3876: ribosomal protein S8 [K02994]
  YPTS_3692: ribosomal protein S9 [K02996]
  YPTS_3891: ribosomal protein S10 [K02946]
  YPTS_3867: ribosomal protein S11 [K02948]
  YPTS_3897: ribosomal protein S12 [K02950]
  YPTS_3868: ribosomal protein S13 [K02952]
  YPTS_3877: ribosomal protein S14 [K02954]
  YPTS_0513: ribosomal protein S15 [K02956]
  YPTS_0870: ribosomal protein S16 [K02959]
  YPTS_3881: ribosomal protein S17 [K02961]
  YPTS_0470: ribosomal protein S18 [K02963]
  YPTS_3886: ribosomal protein S19 [K02965]
  YPTS_0639: ribosomal protein S20 [K02968]
  YPTS_3560: ribosomal protein S21 [K02970]
  YPTS_0300: ribosomal protein L1 [K02863]
  YPTS_3887: ribosomal protein L2 [K02886]
  YPTS_3890: ribosomal protein L3 [K02906]
  YPTS_3889: ribosomal protein L4/L1e [K02926]
  YPTS_3878: ribosomal protein L5 [K02931]
  YPTS_3875: ribosomal protein L6 [K02933]
  YPTS_0471: ribosomal protein L9 [K02939]
  YPTS_0301: ribosomal protein L10 [K02864]
  YPTS_0299: ribosomal protein L11 [K02867]
  YPTS_0302: ribosomal protein L7/L12 [K02935]
  YPTS_3693: ribosomal protein L13 [K02871]
  YPTS_3880: ribosomal protein L14 [K02874]
  YPTS_3871: ribosomal protein L15 [K02876]
  YPTS_3883: ribosomal protein L16 [K02878]
  YPTS_3864: ribosomal protein L17 [K02879]
  YPTS_3874: ribosomal protein L18 [K02881]
  YPTS_0873: ribosomal protein L19 [K02884]
  YPTS_2413: ribosomal protein L20 [K02887]
  YPTS_0494: ribosomal protein L21 [K02888]
  YPTS_3885: ribosomal protein L22 [K02890]
  YPTS_3888: Ribosomal protein L25/L23 [K02892]
  YPTS_3879: ribosomal protein L24 [K02895]
  YPTS_1391: ribosomal protein L25 [K02897]
  YPTS_0495: ribosomal protein L27 [K02899]
  YPTS_0049: ribosomal protein L28 [K02902]
  YPTS_3882: ribosomal protein L29 [K02904]
  YPTS_3872: ribosomal protein L30 [K02907]
  YPTS_0105: ribosomal protein L31 [K02909]
  YPTS_1024: ribosomal protein L31 [K02909]
  YPTS_2563: ribosomal protein L32 [K02911]
  YPTS_0050: ribosomal protein L33 [K02913]
  YPTS_4205: ribosomal protein L34 [K02914]
  YPTS_2414: ribosomal protein L35 [K02916]
  YPTS_1023: ribosomal protein L36 [K02919]
  YPTS_3869: ribosomal protein L36 [K02919]
